A KEGG organism pathway
Organism: Providencia stuartii ATCC 33672 (Prokaryotes > Bacteria > Enterobacteria > Providencia) (part 2 of 9)
Genes are placed on KEGG's reference pathway by orthology. The organism may not use every step.

## Reaction sequence 5
(7) 5-Carboxyamino-1-(5-phospho-D-ribosyl)imidazole <=> 1-(5-Phospho-D-ribosyl)-5-amino-4-imidazolecarboxylate (R07405, EC 5.4.99.18). Catalysed by 5-(carboxyamino)imidazole ribonucleotide mutase: purE (DR96_77).
(8) 1-(5-Phospho-D-ribosyl)-5-amino-4-imidazolecarboxylate <=> 1-(5'-Phosphoribosyl)-5-amino-4-(N-succinocarboxamide)-imidazole. ATP + 1-(5-Phospho-D-ribosyl)-5-amino-4-imidazolecarboxylate + L-Aspartate <=> ADP + Orthophosphate + 1-(5'-Phosphoribosyl)-5-amino-4-(N-succinocarboxamide)-imidazole (R04591, EC 6.3.2.6). Catalysed by phosphoribosylaminoimidazole-succinocarboxamide synthase: purC (DR96_3399).
(9) 1-(5'-Phosphoribosyl)-5-amino-4-(N-succinocarboxamide)-imidazole <=> 1-(5'-Phosphoribosyl)-5-amino-4-imidazolecarboxamide. 1-(5'-Phosphoribosyl)-5-amino-4-(N-succinocarboxamide)-imidazole <=> Fumarate + 1-(5'-Phosphoribosyl)-5-amino-4-imidazolecarboxamide (R04559, EC 4.3.2.2). Catalysed by adenylosuccinate lyase: DR96_1203, purB (DR96_3459).
(10) 1-(5'-Phosphoribosyl)-5-amino-4-imidazolecarboxamide <=> 1-(5'-Phosphoribosyl)-5-formamido-4-imidazolecarboxamide. 10-Formyltetrahydrofolate + 1-(5'-Phosphoribosyl)-5-amino-4-imidazolecarboxamide <=> Tetrahydrofolate + 1-(5'-Phosphoribosyl)-5-formamido-4-imidazolecarboxamide (R04560, EC 2.1.2.3). Catalysed by phosphoribosylaminoimidazolecarboxamide formyltransferase / IMP cyclohydrolase: purH (DR96_1480).
(11) 1-(5'-Phosphoribosyl)-5-formamido-4-imidazolecarboxamide <=> IMP. IMP + H2O <=> 1-(5'-Phosphoribosyl)-5-formamido-4-imidazolecarboxamide (R01127, EC 3.5.4.10). Catalysed by phosphoribosylaminoimidazolecarboxamide formyltransferase / IMP cyclohydrolase: purH.

## Reaction sequence 6
(1) beta-D-Glucose 6-phosphate <=> D-Glucono-1,5-lactone 6-phosphate. beta-D-Glucose 6-phosphate + NADP+ <=> D-Glucono-1,5-lactone 6-phosphate + NADPH + H+ (R02736, EC 1.1.1.363, 1.1.1.49). Catalysed by glucose-6-phosphate 1-dehydrogenase: zwf (DR96_1258), zwf (DR96_2966). Alternatively: beta-D-Glucose 6-phosphate + NAD+ <=> D-Glucono-1,5-lactone 6-phosphate + NADH + H+ (R10907, EC 1.1.1.363). Catalysed by glucose-6-phosphate 1-dehydrogenase: zwf.
(2) D-Glucono-1,5-lactone 6-phosphate <=> 6-Phospho-D-gluconate. D-Glucono-1,5-lactone 6-phosphate + H2O <=> 6-Phospho-D-gluconate (R02035, EC 3.1.1.31). Catalysed by 6-phosphogluconolactonase: DR96_198, DR96_2242.
(3) 6-Phospho-D-gluconate <=> D-Ribulose 5-phosphate. 6-Phospho-D-gluconate + NADP+ <=> D-Ribulose 5-phosphate + CO2 + NADPH + H+ (R01528, EC 1.1.1.44). Catalysed by 6-phosphogluconate dehydrogenase: gnd (DR96_1257), gnd (DR96_2316). Alternatively: 6-Phospho-D-gluconate + NAD+ <=> D-Ribulose 5-phosphate + CO2 + NADH + H+ (R10221, EC 1.1.1.343). Catalysed by 6-phosphogluconate dehydrogenase: gnd.
(4) D-Ribulose 5-phosphate <=> D-Xylulose 5-phosphate (R01529, EC 5.1.3.1). Catalysed by ribulose-phosphate 3-epimerase: rpe (DR96_1178).
(5) From the product of step 3: D-Ribulose 5-phosphate <=> D-Ribose 5-phosphate. D-Ribose 5-phosphate <=> D-Ribulose 5-phosphate (R01056, EC 5.3.1.6). Catalysed by ribose 5-phosphate isomerase A: rpiA (DR96_3890).
(6) D-Ribose 5-phosphate + D-Xylulose 5-phosphate <=> Sedoheptulose 7-phosphate + D-Glyceraldehyde 3-phosphate. Sedoheptulose 7-phosphate + D-Glyceraldehyde 3-phosphate <=> D-Ribose 5-phosphate + D-Xylulose 5-phosphate (R01641, EC 2.2.1.1). Catalysed by transketolase: tkt (DR96_1935).
(7) Sedoheptulose 7-phosphate + D-Glyceraldehyde 3-phosphate <=> D-Erythrose 4-phosphate + D-Fructose 6-phosphate (R08575, EC 2.2.1.2). Catalysed by transaldolase: tal (DR96_1804).
(8) D-Erythrose 4-phosphate + D-Xylulose 5-phosphate <=> D-Fructose 6-phosphate + D-Glyceraldehyde 3-phosphate. D-Fructose 6-phosphate + D-Glyceraldehyde 3-phosphate <=> D-Erythrose 4-phosphate + D-Xylulose 5-phosphate (R01067, EC 2.2.1.1). Catalysed by transketolase: tkt.
(9) D-Fructose 6-phosphate <=> alpha-D-Glucose 6-phosphate. alpha-D-Glucose 6-phosphate <=> D-Fructose 6-phosphate (R13199, EC 5.3.1.9). Catalysed by glucose-6-phosphate isomerase: pgi (DR96_1501).
(10) alpha-D-Glucose 6-phosphate <=> beta-D-Glucose 6-phosphate (R02739, EC 5.1.3.15, 5.3.1.9). Catalysed by glucose-6-phosphate 1-epimerase: DR96_3295; glucose-6-phosphate isomerase: pgi.

## Reaction sequence 7
(1) Pyruvate <=> (S)-2-Acetolactate. (S)-2-Acetolactate + CO2 <=> 2 Pyruvate (R00226, EC 2.2.1.6). Catalysed by acetolactate synthase I/II/III large subunit: ilvB (DR96_1598), DR96_2713, ilvB (DR96_3944), ilvB (DR96_864); acetolactate synthase I/III small subunit: ilvN (DR96_1599), ilvN (DR96_3943); acetolactate synthase II small subunit: ilvM (DR96_863).
(2) (S)-2-Acetolactate <=> 3-Hydroxy-3-methyl-2-oxobutanoic acid (R05071, EC 1.1.1.86). Catalysed by ketol-acid reductoisomerase: ilvC (DR96_858).
(3) 3-Hydroxy-3-methyl-2-oxobutanoic acid => (R)-2,3-Dihydroxy-3-methylbutanoate. (R)-2,3-Dihydroxy-3-methylbutanoate + NADP+ <=> 3-Hydroxy-3-methyl-2-oxobutanoic acid + NADPH + H+ (R04440, EC 1.1.1.86). Catalysed by ketol-acid reductoisomerase: ilvC.
Alternative to steps 2-3: (S)-2-Acetolactate => (R)-2,3-Dihydroxy-3-methylbutanoate. (R)-2,3-Dihydroxy-3-methylbutanoate + NADP+ <=> (S)-2-Acetolactate + NADPH + H+ (R04439, EC 1.1.1.86). Catalysed by ketol-acid reductoisomerase: ilvC.
(4) (R)-2,3-Dihydroxy-3-methylbutanoate <=> 3-Methyl-2-oxobutanoic acid. (R)-2,3-Dihydroxy-3-methylbutanoate <=> 3-Methyl-2-oxobutanoic acid + H2O (R04441, EC 4.2.1.9). Catalysed by dihydroxy-acid dehydratase: ilvD (DR96_861).
(5) 3-Methyl-2-oxobutanoic acid <=> L-Valine. L-Valine + 2-Oxoglutarate <=> 3-Methyl-2-oxobutanoic acid + L-Glutamate (R01214, EC 2.6.1.42). Catalysed by branched-chain amino acid aminotransferase: ilvE (DR96_862).
(6) New starting compound: 2-Oxobutanoate <=> (S)-2-Aceto-2-hydroxybutanoate. Pyruvate + 2-Oxobutanoate <=> (S)-2-Aceto-2-hydroxybutanoate + CO2 (R08648, EC 2.2.1.6). Catalysed by acetolactate synthase I/II/III large subunit: ilvB, DR96_2713; acetolactate synthase I/III small subunit: ilvN; acetolactate synthase II small subunit: ilvM.
(7) (S)-2-Aceto-2-hydroxybutanoate <=> (R)-3-Hydroxy-3-methyl-2-oxopentanoate (R05069, EC 1.1.1.86). Catalysed by ketol-acid reductoisomerase: ilvC.
(8) (R)-3-Hydroxy-3-methyl-2-oxopentanoate => (R)-2,3-Dihydroxy-3-methylpentanoate. (R)-2,3-Dihydroxy-3-methylpentanoate + NADP+ <=> (R)-3-Hydroxy-3-methyl-2-oxopentanoate + NADPH + H+ (R05068, EC 1.1.1.86). Catalysed by ketol-acid reductoisomerase: ilvC.
(9) (R)-2,3-Dihydroxy-3-methylpentanoate <=> (S)-3-Methyl-2-oxopentanoic acid. (R)-2,3-Dihydroxy-3-methylpentanoate <=> (S)-3-Methyl-2-oxopentanoic acid + H2O (R05070, EC 4.2.1.9). Catalysed by dihydroxy-acid dehydratase: ilvD.
(10) (S)-3-Methyl-2-oxopentanoic acid <=> L-Isoleucine. L-Isoleucine + 2-Oxoglutarate <=> (S)-3-Methyl-2-oxopentanoic acid + L-Glutamate (R02199, EC 2.6.1.42). Catalysed by branched-chain amino acid aminotransferase: ilvE.

## Reaction sequence 8
(1) L-Glutamate <=> L-Glutamyl-tRNA(Glu). tRNA(Glu) + L-Glutamate + ATP <=> L-Glutamyl-tRNA(Glu) + Diphosphate + AMP (R05578, EC 6.1.1.17). Catalysed by glutamyl-tRNA synthetase: gltX (DR96_3730).
(2) L-Glutamyl-tRNA(Glu) <=> (S)-4-Amino-5-oxopentanoate. L-Glutamyl-tRNA(Glu) + NADPH + H+ <=> (S)-4-Amino-5-oxopentanoate + tRNA(Glu) + NADP+ (R04109, EC 1.2.1.70). Catalysed by glutamyl-tRNA reductase: hemA (DR96_2913).
(3) (S)-4-Amino-5-oxopentanoate <=> 5-Aminolevulinate. 5-Aminolevulinate <=> (S)-4-Amino-5-oxopentanoate (R02272, EC 5.4.3.8). Catalysed by glutamate-1-semialdehyde 2,1-aminomutase: hemL (DR96_127).
(4) 5-Aminolevulinate <=> Porphobilinogen. 2 5-Aminolevulinate <=> Porphobilinogen + 2 H2O (R00036, EC 4.2.1.24). Catalysed by porphobilinogen synthase: hemB (DR96_3234).
(5) Porphobilinogen <=> Hydroxymethylbilane. 4 Porphobilinogen + H2O <=> Hydroxymethylbilane + 4 Ammonia (R00084, EC 2.5.1.61). Catalysed by hydroxymethylbilane synthase: hemC (DR96_831).
(6) Hydroxymethylbilane <=> Uroporphyrinogen III. Hydroxymethylbilane <=> Uroporphyrinogen III + H2O (R03165, EC 4.2.1.75). Catalysed by uroporphyrinogen-III synthase: DR96_832.
(7) Uroporphyrinogen III <=> Coproporphyrinogen III. Uroporphyrinogen III <=> Coproporphyrinogen III + 4 CO2 (R03197, EC 4.1.1.37). Catalysed by uroporphyrinogen decarboxylase: hemE (DR96_1474).
(8) Coproporphyrinogen III <=> Protoporphyrinogen IX. Coproporphyrinogen III + Oxygen <=> Protoporphyrinogen IX + 2 CO2 + 2 H2O (R03220, EC 1.3.3.3). Catalysed by coproporphyrinogen III oxidase: hemF (DR96_3752). Alternatively: Coproporphyrinogen III + 2 S-Adenosyl-L-methionine <=> Protoporphyrinogen IX + 2 CO2 + 2 L-Methionine + 2 5'-Deoxyadenosine (R06895, EC 1.3.98.3). Catalysed by oxygen-independent coproporphyrinogen III oxidase: hemN (DR96_1353).
(9) Protoporphyrinogen IX <=> Protoporphyrin. Protoporphyrinogen IX + 3 Quinone <=> Protoporphyrin + 3 Hydroquinone (R09489, EC 1.3.5.3). Catalysed by menaquinone-dependent protoporphyrinogen oxidase: DR96_1638.
(10) Protoporphyrin <=> Heme. Protoporphyrin + Fe2+ <=> Heme + 2 H+ (R00310, EC 4.98.1.1). Catalysed by protoporphyrin/coproporphyrin ferrochelatase: hemH (DR96_100).

## Reaction sequence 9
(1) 5-Phospho-alpha-D-ribose 1-diphosphate <=> 1-(5-Phospho-D-ribosyl)-ATP. 1-(5-Phospho-D-ribosyl)-ATP + Diphosphate <=> ATP + 5-Phospho-alpha-D-ribose 1-diphosphate (R01071, EC 2.4.2.17). Catalysed by ATP phosphoribosyltransferase: hisG (DR96_2330).
(2) 1-(5-Phospho-D-ribosyl)-ATP <=> Phosphoribosyl-AMP. 1-(5-Phospho-D-ribosyl)-ATP + H2O <=> Phosphoribosyl-AMP + Diphosphate (R04035, EC 3.6.1.31). Catalysed by phosphoribosyl-AMP cyclohydrolase / phosphoribosyl-ATP pyrophosphohydrolase: hisE (DR96_2323).
(3) Phosphoribosyl-AMP <=> 5-(5-Phospho-D-ribosylaminoformimino)-1-(5-phosphoribosyl)-imidazole-4-carboxamide. Phosphoribosyl-AMP + H2O <=> 5-(5-Phospho-D-ribosylaminoformimino)-1-(5-phosphoribosyl)-imidazole-4-carboxamide (R04037, EC 3.5.4.19). Catalysed by phosphoribosyl-AMP cyclohydrolase / phosphoribosyl-ATP pyrophosphohydrolase: hisE.
(4) 5-(5-Phospho-D-ribosylaminoformimino)-1-(5-phosphoribosyl)-imidazole-4-carboxamide <=> N-(5'-Phospho-D-1'-ribulosylformimino)-5-amino-1-(5''-phospho-D-ribosyl)-4-imidazolecarboxamide (R04640, EC 5.3.1.16). Catalysed by phosphoribosylformimino-5-aminoimidazole carboxamide ribotide isomerase: hisA (DR96_2325).
(5) N-(5'-Phospho-D-1'-ribulosylformimino)-5-amino-1-(5''-phospho-D-ribosyl)-4-imidazolecarboxamide <=> D-erythro-1-(Imidazol-4-yl)glycerol 3-phosphate. N-(5'-Phospho-D-1'-ribulosylformimino)-5-amino-1-(5''-phospho-D-ribosyl)-4-imidazolecarboxamide + L-Glutamine <=> D-erythro-1-(Imidazol-4-yl)glycerol 3-phosphate + 1-(5'-Phosphoribosyl)-5-amino-4-imidazolecarboxamide + L-Glutamate (R04558, EC 4.3.2.10). Catalysed by imidazole glycerol-phosphate synthase subunit HisF: hisF (DR96_2324); imidazole glycerol-phosphate synthase subunit HisH: hisH (DR96_2326).
(6) D-erythro-1-(Imidazol-4-yl)glycerol 3-phosphate <=> 3-(Imidazol-4-yl)-2-oxopropyl phosphate. D-erythro-1-(Imidazol-4-yl)glycerol 3-phosphate <=> 3-(Imidazol-4-yl)-2-oxopropyl phosphate + H2O (R03457, EC 4.2.1.19). Catalysed by imidazoleglycerol-phosphate dehydratase / histidinol-phosphatase: hisB (DR96_2327).
(7) 3-(Imidazol-4-yl)-2-oxopropyl phosphate <=> L-Histidinol phosphate. L-Histidinol phosphate + 2-Oxoglutarate <=> 3-(Imidazol-4-yl)-2-oxopropyl phosphate + L-Glutamate (R03243, EC 2.6.1.9). Catalysed by histidinol-phosphate aminotransferase: hisC (DR96_2328), DR96_3443.
(8) L-Histidinol phosphate <=> L-Histidinol. L-Histidinol phosphate + H2O <=> L-Histidinol + Orthophosphate (R03013, EC 3.1.3.15). Catalysed by imidazoleglycerol-phosphate dehydratase / histidinol-phosphatase: hisB; histidinol-phosphatase: DR96_1548, DR96_1585.
(9) L-Histidinol <=> L-Histidinal. L-Histidinol + NAD+ <=> L-Histidinal + NADH + H+ (R03012, EC 1.1.1.23). Catalysed by histidinol dehydrogenase: hisD (DR96_2329).
(10) L-Histidinal <=> L-Histidine. L-Histidinal + H2O + NAD+ <=> L-Histidine + NADH + H+ (R01163, EC 1.1.1.23). Catalysed by histidinol dehydrogenase: hisD.

## Reaction sequence 10
(1) UDP-N-acetyl-alpha-D-glucosamine <=> UDP-3-O-(3-hydroxytetradecanoyl)-N-acetylglucosamine. (3R)-3-Hydroxytetradecanoyl-[acyl-carrier protein] + UDP-N-acetyl-alpha-D-glucosamine <=> Acyl-carrier protein + UDP-3-O-(3-hydroxytetradecanoyl)-N-acetylglucosamine (R04567, EC 2.3.1.129). Catalysed by UDP-N-acetylglucosamine acyltransferase: lpxA (DR96_279).
(2) UDP-3-O-(3-hydroxytetradecanoyl)-N-acetylglucosamine <=> UDP-3-O-(3-hydroxytetradecanoyl)-D-glucosamine. UDP-3-O-(3-hydroxytetradecanoyl)-N-acetylglucosamine + H2O <=> UDP-3-O-(3-hydroxytetradecanoyl)-D-glucosamine + Acetate (R04587, EC 3.5.1.108). Catalysed by UDP-3-O-[3-hydroxymyristoyl] N-acetylglucosamine deacetylase: lpxC (DR96_3926).
(3) UDP-3-O-(3-hydroxytetradecanoyl)-D-glucosamine <=> UDP-2,3-bis(3-hydroxytetradecanoyl)glucosamine. UDP-3-O-(3-hydroxytetradecanoyl)-D-glucosamine + (3R)-3-Hydroxytetradecanoyl-[acyl-carrier protein] <=> UDP-2,3-bis(3-hydroxytetradecanoyl)glucosamine + Acyl-carrier protein (R04550, EC 2.3.1.191). Catalysed by UDP-3-O-[3-hydroxymyristoyl] glucosamine N-acyltransferase: lpxD (DR96_281).
(4) UDP-2,3-bis(3-hydroxytetradecanoyl)glucosamine <=> Lipid X. UDP-2,3-bis(3-hydroxytetradecanoyl)glucosamine + H2O <=> UMP + Lipid X (R04549, EC 3.6.1.54). Catalysed by UDP-2,3-diacylglucosamine hydrolase: lpxH (DR96_76).
(5) UDP-2,3-bis(3-hydroxytetradecanoyl)glucosamine + Lipid X <=> Lipid A disaccharide. UDP-2,3-bis(3-hydroxytetradecanoyl)glucosamine + Lipid X <=> UDP + Lipid A disaccharide (R04606, EC 2.4.1.182). Catalysed by lipid-A-disaccharide synthase: lpxB (DR96_278).
(6) Lipid A disaccharide <=> 2,3,2'3'-Tetrakis(3-hydroxytetradecanoyl)-D-glucosaminyl-1,6-beta-D-glucosamine 1,4'-bisphosphate. ATP + Lipid A disaccharide <=> ADP + 2,3,2'3'-Tetrakis(3-hydroxytetradecanoyl)-D-glucosaminyl-1,6-beta-D-glucosamine 1,4'-bisphosphate (R04657, EC 2.7.1.130). Catalysed by tetraacyldisaccharide 4'-kinase: lpxK (DR96_2400).
(7) 2,3,2'3'-Tetrakis(3-hydroxytetradecanoyl)-D-glucosaminyl-1,6-beta-D-glucosamine 1,4'-bisphosphate <=> 3-Deoxy-D-manno-octulosonyl-lipid IV(A). 2,3,2'3'-Tetrakis(3-hydroxytetradecanoyl)-D-glucosaminyl-1,6-beta-D-glucosamine 1,4'-bisphosphate + CMP-3-deoxy-D-manno-octulosonate <=> 3-Deoxy-D-manno-octulosonyl-lipid IV(A) + CMP (R04658, EC 2.4.99.12). Catalysed by 3-deoxy-D-manno-octulosonic-acid transferase: DR96_1036.
(8) 3-Deoxy-D-manno-octulosonyl-lipid IV(A) <=> KDO2-lipid IVA. 3-Deoxy-D-manno-octulosonyl-lipid IV(A) + CMP-3-deoxy-D-manno-octulosonate <=> KDO2-lipid IVA + CMP (R05074, EC 2.4.99.13). Catalysed by 3-deoxy-D-manno-octulosonic-acid transferase: DR96_1036.
(9) KDO2-lipid IVA <=> Lauroyl-KDO2-lipid IV(A). Dodecanoyl-[acyl-carrier protein] + KDO2-lipid IVA <=> Lauroyl-KDO2-lipid IV(A) + Acyl-carrier protein (R05146, EC 2.3.1.241). Catalysed by Kdo2-lipid IVA lauroyltransferase/acyltransferase: htrB (DR96_2503).
(10) Lauroyl-KDO2-lipid IV(A) <=> KDO2-lipid A. Tetradecanoyl-[acp] + Lauroyl-KDO2-lipid IV(A) <=> KDO2-lipid A + Acyl-carrier protein (R05075, EC 2.3.1.243). Catalysed by lauroyl-Kdo2-lipid IVA myristoyltransferase: msbB (DR96_2957).

## Reaction sequence 11
(1) alpha-D-Glucose <=> alpha-D-Glucose 6-phosphate. Polyphosphate + alpha-D-Glucose <=> Polyphosphate + alpha-D-Glucose 6-phosphate (R02189, EC 2.7.1.63). Catalysed by polyphosphate glucokinase: DR96_1256.
(2) alpha-D-Glucose 6-phosphate <=> D-Fructose 6-phosphate. Reaction R13199 (pgi), as in step 9 of reaction sequence 6.
(3) D-Fructose 6-phosphate <=> D-Fructose 1,6-bisphosphate. ATP + D-Fructose 6-phosphate <=> ADP + D-Fructose 1,6-bisphosphate (R00756, EC 2.7.1.11). Catalysed by 6-phosphofructokinase 1: pfkA (DR96_995).
(4) D-Fructose 1,6-bisphosphate <=> Glycerone phosphate + D-Glyceraldehyde 3-phosphate (R01068, EC 4.1.2.13). Catalysed by fructose-bisphosphate aldolase, class II: fbaA (DR96_1938); fructose-bisphosphate aldolase, class I: fbaB (DR96_3426).
(5) Glycerone phosphate <=> D-Glyceraldehyde 3-phosphate. D-Glyceraldehyde 3-phosphate <=> Glycerone phosphate (R01015, EC 5.3.1.1). Catalysed by triosephosphate isomerase (TIM): tpiA (DR96_989).
(6) D-Glyceraldehyde 3-phosphate <=> 3-Phospho-D-glyceroyl phosphate. D-Glyceraldehyde 3-phosphate + Orthophosphate + NAD+ <=> 3-Phospho-D-glyceroyl phosphate + NADH + H+ (R01061, EC 1.2.1.12). Catalysed by glyceraldehyde 3-phosphate dehydrogenase (phosphorylating): gap (DR96_3294).
(7) 3-Phospho-D-glyceroyl phosphate <=> 3-Phospho-D-glycerate. ATP + 3-Phospho-D-glycerate <=> ADP + 3-Phospho-D-glyceroyl phosphate (R01512, EC 2.7.2.3). Catalysed by phosphoglycerate kinase: pgk (DR96_1937).
(8) 3-Phospho-D-glycerate <=> 2-Phospho-D-glycerate. 2-Phospho-D-glycerate <=> 3-Phospho-D-glycerate (R01518, EC 5.4.2.11). Catalysed by 2,3-bisphosphoglycerate-dependent phosphoglycerate mutase: gpmA (DR96_2234); 2,3-bisphosphoglycerate-dependent phosphoglycerate mutase: DR96_1793.
(9) 2-Phospho-D-glycerate <=> Phosphoenolpyruvate. 2-Phospho-D-glycerate <=> Phosphoenolpyruvate + H2O (R00658, EC 4.2.1.11). Catalysed by enolase 1/2/3: eno (DR96_117).
(10) Phosphoenolpyruvate <=> Pyruvate. ATP + Pyruvate <=> ADP + Phosphoenolpyruvate (R00200, EC 2.7.1.40). Catalysed by pyruvate kinase: pyk (DR96_2815), pyk (DR96_2964).

## Reaction sequence 12
(1) L-Aspartate <=> 4-Phospho-L-aspartate. ATP + L-Aspartate <=> ADP + 4-Phospho-L-aspartate (R00480, EC 2.7.2.4). Catalysed by aspartate kinase: DR96_1500; bifunctional aspartokinase / homoserine dehydrogenase 1: thrA (DR96_1797); bifunctional aspartokinase / homoserine dehydrogenase 2: metL (DR96_955).
(2) 4-Phospho-L-aspartate <=> L-Aspartate 4-semialdehyde. L-Aspartate 4-semialdehyde + Orthophosphate + NADP+ <=> 4-Phospho-L-aspartate + NADPH + H+ (R02291, EC 1.2.1.11). Catalysed by aspartate-semialdehyde dehydrogenase: asd (DR96_1104).
(3) L-Aspartate 4-semialdehyde <=> (2S,4S)-4-Hydroxy-2,3,4,5-tetrahydrodipicolinate. L-Aspartate 4-semialdehyde + Pyruvate <=> (2S,4S)-4-Hydroxy-2,3,4,5-tetrahydrodipicolinate + H2O (R10147, EC 4.3.3.7). Catalysed by 4-hydroxy-tetrahydrodipicolinate synthase: dapA (DR96_2927), dapA (DR96_3401).
(4) (2S,4S)-4-Hydroxy-2,3,4,5-tetrahydrodipicolinate <=> 2,3,4,5-Tetrahydrodipicolinate. 2,3,4,5-Tetrahydrodipicolinate + NAD+ + H2O <=> (2S,4S)-4-Hydroxy-2,3,4,5-tetrahydrodipicolinate + NADH + H+ (R04198, EC 1.17.1.8). Catalysed by 4-hydroxy-tetrahydrodipicolinate reductase: dapB (DR96_1840). Alternatively: 2,3,4,5-Tetrahydrodipicolinate + NADP+ + H2O <=> (2S,4S)-4-Hydroxy-2,3,4,5-tetrahydrodipicolinate + NADPH + H+ (R04199, EC 1.17.1.8). Catalysed by 4-hydroxy-tetrahydrodipicolinate reductase: dapB.
(5) 2,3,4,5-Tetrahydrodipicolinate <=> N-Succinyl-2-L-amino-6-oxoheptanedioate. Succinyl-CoA + 2,3,4,5-Tetrahydrodipicolinate + H2O <=> CoA + N-Succinyl-2-L-amino-6-oxoheptanedioate (R04365, EC 2.3.1.117). Catalysed by 2,3,4,5-tetrahydropyridine-2,6-dicarboxylate N-succinyltransferase: dapD (DR96_295).
(6) N-Succinyl-2-L-amino-6-oxoheptanedioate <=> N-Succinyl-LL-2,6-diaminoheptanedioate. N-Succinyl-LL-2,6-diaminoheptanedioate + 2-Oxoglutarate <=> N-Succinyl-2-L-amino-6-oxoheptanedioate + L-Glutamate (R04475, EC 2.6.1.17). Catalysed by acetylornithine/N-succinyldiaminopimelate aminotransferase: argD (DR96_1424).
(7) N-Succinyl-LL-2,6-diaminoheptanedioate <=> LL-2,6-Diaminoheptanedioate. N-Succinyl-LL-2,6-diaminoheptanedioate + H2O <=> Succinate + LL-2,6-Diaminoheptanedioate (R02734, EC 3.5.1.18). Catalysed by succinyl-diaminopimelate desuccinylase: dapE (DR96_3384).
(8) LL-2,6-Diaminoheptanedioate <=> meso-2,6-Diaminoheptanedioate (R02735, EC 5.1.1.7). Catalysed by diaminopimelate epimerase: dapF (DR96_827).
(9) meso-2,6-Diaminoheptanedioate <=> L-Lysine. meso-2,6-Diaminoheptanedioate <=> L-Lysine + CO2 (R00451, EC 4.1.1.20). Catalysed by diaminopimelate decarboxylase: DR96_1123, lysA (DR96_2043).

## Reaction sequence 13 (genes listed for only part of it)
(1) L-Aspartate <=> 4-Phospho-L-aspartate. Reaction R00480 (DR96_1500, thrA, metL), as in step 1 of reaction sequence 12.
(2) 4-Phospho-L-aspartate <=> L-Aspartate 4-semialdehyde. Reaction R02291 (asd), as in step 2 of reaction sequence 12.
(3) L-Aspartate 4-semialdehyde <=> L-Homoserine. L-Homoserine + NAD+ <=> L-Aspartate 4-semialdehyde + NADH + H+ (R01773, EC 1.1.1.3). Catalysed by bifunctional aspartokinase / homoserine dehydrogenase 1: thrA; bifunctional aspartokinase / homoserine dehydrogenase 2: metL. Alternatively: L-Homoserine + NADP+ <=> L-Aspartate 4-semialdehyde + NADPH + H+ (R01775, EC 1.1.1.3). Catalysed by bifunctional aspartokinase / homoserine dehydrogenase 1: thrA; bifunctional aspartokinase / homoserine dehydrogenase 2: metL.
(4) L-Homoserine <=> O-Succinyl-L-homoserine. Succinyl-CoA + L-Homoserine <=> CoA + O-Succinyl-L-homoserine (R01777, EC 2.3.1.46). Catalysed by homoserine O-succinyltransferase/O-acetyltransferase: metA (DR96_1486).
(5) O-Succinyl-L-homoserine <=> L-Cystathionine. O-Succinyl-L-homoserine + L-Cysteine <=> L-Cystathionine + Succinate (R03260, EC 2.5.1.48). Catalysed by cystathionine gamma-synthase: metB (DR96_956).
(6) From the product of step 3: L-Homoserine <=> O-Phospho-L-homoserine. ATP + L-Homoserine <=> ADP + O-Phospho-L-homoserine (R01771, EC 2.7.1.39). Catalysed by homoserine kinase: thrB (DR96_1798).
(7) O-Phospho-L-homoserine <=> L-Cystathionine. Reaction R13363. No gene is listed for this step.
(8) L-Cystathionine <=> L-Homocysteine. L-Cystathionine + H2O <=> L-Homocysteine + Ammonia + Pyruvate (R01286, EC 4.4.1.13). Catalysed by cysteine-S-conjugate beta-lyase: metC (DR96_1846); cysteine-S-conjugate beta-lyase: DR96_3178.
(9) L-Homocysteine <=> L-Methionine. 5-Methyltetrahydrofolate + L-Homocysteine <=> Tetrahydrofolate + L-Methionine (R00946, EC 2.1.1.13). Catalysed by 5-methyltetrahydrofolate--homocysteine methyltransferase: metH (DR96_1496). Alternatively: 5-Methyltetrahydropteroyltri-L-glutamate + L-Homocysteine <=> Tetrahydropteroyltri-L-glutamate + L-Methionine (R04405, EC 2.1.1.14). Catalysed by 5-methyltetrahydropteroyltriglutamate--homocysteine methyltransferase: metE (DR96_1609).

## Reaction sequence 14
(1) Malonyl-[acyl-carrier protein] <=> Malonyl-[acp] methyl ester. S-Adenosyl-L-methionine + Malonyl-[acyl-carrier protein] <=> S-Adenosyl-L-homocysteine + Malonyl-[acp] methyl ester (R09543, EC 2.1.1.197). Catalysed by malonyl-CoA O-methyltransferase: DR96_2246.
(2) Malonyl-[acp] methyl ester <=> 3-Ketoglutaryl-[acp] methyl ester. Malonyl-[acp] methyl ester + Malonyl-[acyl-carrier protein] <=> 3-Ketoglutaryl-[acp] methyl ester + CO2 + Acyl-carrier protein (R10115, EC 2.3.1.179, 2.3.1.41). Catalysed by 3-oxoacyl-[acyl-carrier-protein] synthase I: fabB; 3-oxoacyl-[acyl-carrier-protein] synthase II: fabF.
(3) 3-Ketoglutaryl-[acp] methyl ester <=> 3-Hydroxyglutaryl-[acp] methyl ester. 3-Ketoglutaryl-[acp] methyl ester + NADPH + H+ <=> 3-Hydroxyglutaryl-[acp] methyl ester + NADP+ (R10116, EC 1.1.1.100). Catalysed by 3-oxoacyl-[acyl-carrier protein] reductase: DR96_1175, DR96_1411, fabG.
(4) 3-Hydroxyglutaryl-[acp] methyl ester <=> Enoylglutaryl-[acp] methyl ester. 3-Hydroxyglutaryl-[acp] methyl ester <=> Enoylglutaryl-[acp] methyl ester + H2O (R10117, EC 4.2.1.59). Catalysed by 3-hydroxyacyl-[acyl-carrier-protein] dehydratase: fabZ.
(5) Enoylglutaryl-[acp] methyl ester <=> Glutaryl-[acp] methyl ester. Enoylglutaryl-[acp] methyl ester + NADPH + H+ <=> Glutaryl-[acp] methyl ester + NADP+ (R10118, EC 1.3.1.10). Catalysed by enoyl-[acyl-carrier protein] reductase I: fabI.
(6) Glutaryl-[acp] methyl ester <=> 3-Ketopimeloyl-[acp] methyl ester. Glutaryl-[acp] methyl ester + Malonyl-[acyl-carrier protein] <=> 3-Ketopimeloyl-[acp] methyl ester + CO2 + Acyl-carrier protein (R10119, EC 2.3.1.179, 2.3.1.41). Catalysed by 3-oxoacyl-[acyl-carrier-protein] synthase I: fabB; 3-oxoacyl-[acyl-carrier-protein] synthase II: fabF.
(7) 3-Ketopimeloyl-[acp] methyl ester <=> 3-Hydroxypimeloyl-[acp] methyl ester. 3-Ketopimeloyl-[acp] methyl ester + NADPH + H+ <=> 3-Hydroxypimeloyl-[acp] methyl ester + NADP+ (R10120, EC 1.1.1.100). Catalysed by 3-oxoacyl-[acyl-carrier protein] reductase: DR96_1175, DR96_1411, fabG.
(8) 3-Hydroxypimeloyl-[acp] methyl ester <=> Enoylpimeloyl-[acp] methyl ester. 3-Hydroxypimeloyl-[acp] methyl ester <=> Enoylpimeloyl-[acp] methyl ester + H2O (R10121, EC 4.2.1.59). Catalysed by 3-hydroxyacyl-[acyl-carrier-protein] dehydratase: fabZ.
(9) Enoylpimeloyl-[acp] methyl ester <=> Pimeloyl-[acyl-carrier protein] methyl ester. Enoylpimeloyl-[acp] methyl ester + NADPH + H+ <=> Pimeloyl-[acyl-carrier protein] methyl ester + NADP+ (R10122, EC 1.3.1.10). Catalysed by enoyl-[acyl-carrier protein] reductase I: fabI.
(10) Pimeloyl-[acyl-carrier protein] methyl ester <=> Pimeloyl-[acyl-carrier protein]. Pimeloyl-[acyl-carrier protein] methyl ester + H2O <=> Pimeloyl-[acyl-carrier protein] + Methanol (R09725, EC 3.1.1.85). Catalysed by pimeloyl-[acyl-carrier protein] methyl ester esterase: bioH (DR96_1332).

## Reaction sequence 15
(1) GTP <=> 2,5-Diamino-6-(5-phospho-D-ribosylamino)pyrimidin-4(3H)-one. GTP + 4 H2O <=> Formate + 2,5-Diamino-6-(5-phospho-D-ribosylamino)pyrimidin-4(3H)-one + 2 Orthophosphate (R00425, EC 3.5.4.25). Catalysed by GTP cyclohydrolase II: ribA (DR96_3233).
(2) 2,5-Diamino-6-(5-phospho-D-ribosylamino)pyrimidin-4(3H)-one <=> 5-Amino-6-(5'-phosphoribosylamino)uracil. 2,5-Diamino-6-(5-phospho-D-ribosylamino)pyrimidin-4(3H)-one + H2O <=> 5-Amino-6-(5'-phosphoribosylamino)uracil + Ammonia (R03459, EC 3.5.4.26). Catalysed by diaminohydroxyphosphoribosylaminopyrimidine deaminase / 5-amino-6-(5-phosphoribosylamino)uracil reductase: ribD (DR96_1878).
(3) 5-Amino-6-(5'-phosphoribosylamino)uracil <=> 5-Amino-6-(5'-phospho-D-ribitylamino)uracil. 5-Amino-6-(5'-phospho-D-ribitylamino)uracil + NADP+ <=> 5-Amino-6-(5'-phosphoribosylamino)uracil + NADPH + H+ (R03458, EC 1.1.1.193). Catalysed by diaminohydroxyphosphoribosylaminopyrimidine deaminase / 5-amino-6-(5-phosphoribosylamino)uracil reductase: ribD.
(4) 5-Amino-6-(5'-phospho-D-ribitylamino)uracil <=> 5-Amino-6-(1-D-ribitylamino)uracil. 5-Amino-6-(5'-phospho-D-ribitylamino)uracil + H2O <=> 5-Amino-6-(1-D-ribitylamino)uracil + Orthophosphate (R07280, EC 3.1.3.104). Catalysed by FMN hydrolase / 5-amino-6-(5-phospho-D-ribitylamino)uracil phosphatase: DR96_824.
(5) New starting compound: D-Ribulose 5-phosphate <=> L-3,4-Dihydroxybutan-2-one 4-phosphate. D-Ribulose 5-phosphate <=> L-3,4-Dihydroxybutan-2-one 4-phosphate + Formate (R07281, EC 4.1.99.12). Catalysed by 3,4-dihydroxy 2-butanone 4-phosphate synthase: ribB (DR96_393).

Name of this pathway: Metabolic pathways - Providencia stuartii ATCC 33672
KEGG pathway psx01100
